Sulfur metabolism in Eubacterium rectale ERR1022399
Subsystem of AGORA2 Eubacterium rectale ERR1022399, a genome-scale metabolic model of Eubacterium rectale ERR1022399, version 2.01. It holds 3 reactions and 7 genes.

- AMP + Flavin adenine dinucleotide oxidized + 2 proton + Sulfite <-> 5-adenylyl sulfate(2-) + Flavin adenine dinucleotide reduced in the cytosol. AMP,sulfite:(FAD) oxidoreductase (EC 1.8.99.2), encoded by ERR1022399.contigs.RAST.CDS.192 and ERR1022399.contigs.RAST.CDS.191.
- ATP + GTP + Water + sulfate -> 5-adenylyl sulfate(2-) + GDP + hydrogenphosphate + Diphosphate in the cytosol. Sulfate adenyltransferase (EC 2.7.7.4), encoded by (ERR1022399.contigs.RAST.CDS.190 or ERR1022399.contigs.RAST.CDS.920) and ERR1022399.contigs.RAST.CDS.189.
- proton + Nicotinamide adenine dinucleotide phosphate - reduced + Oxidized thioredoxin <-> Nicotinamide adenine dinucleotide phosphate + Reduced thioredoxin in the cytosol. Thioredoxin reductase (EC 1.8.1.9), encoded by ERR1022399.contigs.RAST.CDS.2015 or ERR1022399.contigs.RAST.CDS.1597.